AUG15_reduced_model_CF_ZeLa_P2_Bio145 (LewisLabUCSD/iCHO3K): TAURINE AND HYPOTAURINE METABOLISM
Organism: an organism or community that the file does not name
4 reactions and 5 genes.

reaction | equation | compartment | EC | gene rule | PMID
3SALAOX: cysteinesulfinic acid oxidase | o2 + 2 3-sulfino-l-alanine → 2 l-cysteate | cytosol | - | - | -
3SALACBOXLr: 3-Sulfino-L-alanine carboxy-lyase, reversible | proton + 3-sulfino-l-alanine ⇌ co2 + hypotaurine; 2-aminoethanesulfinic acid | cytosol | - | Gadl1 or Gad1 or Gad2 | -
CYSAMO: Cysteamine dioxygenase | o2 + cysteamine → proton + hypotaurine; 2-aminoethanesulfinic acid | cytosol | 1.13.11.19 | LOC113833430 | -
TAURtcx2: taurine transport (sodium symport) (cytosol to peroxisome) | 2 sodium [cytosol] + chloride [cytosol] + taurine c2h7no3s [cytosol] ⇌ 2 sodium [peroxisome] + chloride [peroxisome] + taurine c2h7no3s [peroxisome] | several | - | Slc6a6 | -

Genes: Gadl1, Gad1, Gad2, LOC113833430, Slc6a6